Model Exported from COBRA Toolbox (LucianaMartins26/DielModels): Lysine degradation
Organism: an organism or community that the file does not name
14 reactions and 31 genes.
The model file names no subsystems; reactions are grouped by the subsystem or pathway that their identifiers have in BiGG, VMH, KEGG or MetaCyc, so a group may be only a fragment of its pathway.

- Oxygen + L_Pipecolate -> Hydrogen peroxide + (S)_2,3,4,5_Tetrahydropyridine_2_carboxylate in the cytosol. L-Pipecolate:oxygen 1,6-oxidoreductase, encoded by 102581785.
- 2_Oxoglutarate + H+ + NADPH + L_Lysine -> H2O + NADP+ + N6_(L_1,3_Dicarboxypropyl)_L_lysine in the cytosol. N6-(L-1,3-Dicarboxypropyl)-L-lysine:NADP+ oxidoreductase, encoded by 102586908.
- H2O + NAD+ + N6_(L_1,3_Dicarboxypropyl)_L_lysine <-> L_Glutamate + NADH + H+ + L_2_Aminoadipate 6_semialdehyde in the cytosol. N6-(L-1,3-Dicarboxypropyl)-L-lysine:NAD+ oxidoreductase, encoded by 102586908.
- H2O + NADP+ + L_2_Aminoadipate 6_semialdehyde <-> H+ + NADPH + L_2_Aminoadipate in the cytosol. L-2-Aminoadipate-6-semialdehyde:NADP+ 6-oxidoreductase, encoded by 102598345.
- H2O + NAD+ + L_2_Aminoadipate 6_semialdehyde -> NADH + H+ + L_2_Aminoadipate in the cytosol. L-2-Aminoadipate-6-semialdehyde:NAD+ 6-oxidoreductase, encoded by 102598345.
- Enzyme N6_(lipoyl)lysine + 2_Oxoadipate -> CO2 + [Dihydrolipoyllysine_residue succinyltransferase] S_glutaryldihydrolipoyllysine in the cytosol. 2-Oxoadipate:lipoamde 2-oxidoreductase(decarboxylating and, encoded by 102591883 and 102603826.
- CoA + [Dihydrolipoyllysine_residue succinyltransferase] S_glutaryldihydrolipoyllysine -> Enzyme N6_(dihydrolipoyl)lysine + Glutaryl_CoA in the cytosol. Glutaryl-CoA:dihydrolipoamide S-succinyltransferase, encoded by 102602931 and 102604382.
- S_Adenosyl_L_methionine + Protein lysine -> S_Adenosyl_L_homocysteine + Protein N6_methyl_L_lysine in the cytosol. rxn06515, encoded by (102601580 and 102587095 and 102599225 and 102596505 and 102578708 and 102579046 and 102589438 and 102592451 and 102589764 and 102593293 and 107058854 and 107058855) or (102585737 and 102599524 and 107057890) or 102585898.
- S_Adenosyl_L_methionine + Protein N6_methyl_L_lysine -> S_Adenosyl_L_homocysteine + Protein N6,N6_dimethyl_L_lysine in the cytosol. S-Adenosyl-L-methionine:cytochrome-c-L-lysine N6-methyltransferase, encoded by (102601580 and 102587095 and 102599225 and 102596505 and 102578708 and 102579046 and 102589438 and 102592451 and 102589764 and 102593293 and 107058854 and 107058855) or (102585737 and 102599524 and 107057890) or 102585898.
- S_Adenosyl_L_methionine + Protein N6,N6_dimethyl_L_lysine -> S_Adenosyl_L_homocysteine + Protein N6,N6,N6_trimethyl_L_lysine in the cytosol. S-Adenosyl-L-methionine:cytochrome-c-L-lysine N6-methyltransferase, encoded by (102601580 and 102587095 and 102599225 and 102596505 and 102578708 and 102579046 and 102589438 and 102592451 and 102589764 and 102593293 and 107058854 and 107058855) or (102585737 and 102599524 and 107057890) or 102585898.
- 2 H2O + Protein N6,N6,N6_trimethyl_L_lysine -> 2 Protein + N6,N6,N6_Trimethyl_L_lysine in the cytosol. rxn11598, no gene assigned.
- 2_Oxoglutarate + Oxygen + N6,N6,N6_Trimethyl_L_lysine -> CO2 + Succinate + 3_Hydroxy_N6,N6,N6_trimethyl_L_lysine in the cytosol. N6,N6,N6-Trimethyl-L-lysine,2-oxoglutarate:oxygen oxidoreductase, no gene assigned.
- 3_Hydroxy_N6,N6,N6_trimethyl_L_lysine -> Glycine + 4_Trimethylammoniobutanal in the cytosol. 5,10-Methylenetetrahydrofolate:glycine hydroxymethyltransferase, no gene assigned.
- H2O + NAD+ + 4_Trimethylammoniobutanal -> NADH + H+ + 4_Trimethylammoniobutanoate in the cytosol. 4-Trimethylammoniobutanal:NAD+ 1-oxidoreductase, encoded by (102591315 and 102591095 and 102587253 and 102601322 and 102588058 and 102597448 and 102594797 and 102596127) or 102598345.